# Propanoate metabolism - Dolichospermum sp. DET69
KEGG pathway dot00640
Organism: Dolichospermum sp. DET69 (Prokaryotes > Bacteria > Cyanobacteriota > Dolichospermum)
Derived from the reference map by orthology, which does not show that the pathway is active here.
Only part of this genome's gene assignments is listed here.
Class: Metabolism > Carbohydrate metabolism

Reactions:
- (Z)-But-2-ene-1,2,3-tricarboxylate <=> (2S,3R)-3-Hydroxybutane-1,2,3-tricarboxylate. (2S,3R)-3-Hydroxybutane-1,2,3-tricarboxylate <=> (Z)-But-2-ene-1,2,3-tricarboxylate + H2O (R04425, EC 4.2.1.99). Catalysed by aconitate hydratase 2 / 2-methylisocitrate dehydratase: acnB (EZY12_05545).
- Propanoyl-CoA <=> Propionyladenylate. Propionyladenylate + CoA <=> AMP + Propanoyl-CoA (R00926, EC 6.2.1.1). Catalysed by acetyl-CoA synthetase: acs (EZY12_02575).
- Propionyladenylate <=> Propanoate. ATP + Propanoate <=> Diphosphate + Propionyladenylate (R01354, EC 6.2.1.1). Catalysed by acetyl-CoA synthetase: acs.
- Enzyme N6-(dihydrolipoyl)lysine => Enzyme N6-(lipoyl)lysine. Enzyme N6-(dihydrolipoyl)lysine + NAD+ <=> Enzyme N6-(lipoyl)lysine + NADH + H+ (R07618, EC 1.8.1.4). Catalysed by dihydrolipoyl dehydrogenase: lpdA (EZY12_05040).
- Acetyl-CoA => Malonyl-CoA. ATP + Acetyl-CoA + HCO3- <=> ADP + Orthophosphate + Malonyl-CoA (R00742, EC 6.4.1.2). Catalysed by acetyl-CoA carboxylase, biotin carboxylase subunit: accC (EZY12_20395); acetyl-CoA carboxylase biotin carboxyl carrier protein: accB (EZY12_01465).
- Succinate <=> Succinyl-CoA. ATP + Succinate + CoA <=> ADP + Orthophosphate + Succinyl-CoA (R00405, EC 6.2.1.5). Catalysed by succinyl-CoA synthetase alpha subunit: EZY12_18965.
